Degradation of aromatic compounds - Pacificitalea manganoxidans
KEGG pathway cmag01220
Organism: Pacificitalea manganoxidans (Prokaryotes > Bacteria > Alphaproteobacteria > Pacificitalea)
The steps and any description are KEGG's general ones. This genome's genes are matched to them by orthology.
Class: Pathway map

[Reactions]
Catechol => 2-Hydroxymuconate semialdehyde. Catechol + Oxygen <=> 2-Hydroxymuconate semialdehyde (R00816, EC 1.13.11.2). Catalysed by catechol 2,3-dioxygenase: CBW24_12535.
4-Methylcatechol => 2-Hydroxy-5-methyl-cis,cis-muconic semialdehyde. 4-Methylcatechol + Oxygen <=> 2-Hydroxy-5-methyl-cis,cis-muconic semialdehyde (R05295, EC 1.13.11.2). Catalysed by catechol 2,3-dioxygenase: CBW24_12535.
trans-Cinnamate => cis-3-(3-Carboxyethenyl)-3,5-cyclohexadiene-1,2-diol. trans-Cinnamate + Oxygen + NADH + H+ <=> cis-3-(3-Carboxyethenyl)-3,5-cyclohexadiene-1,2-diol + NAD+ (R06783, EC 1.14.12.19). Catalysed by 3-phenylpropionate/trans-cinnamate dioxygenase ferredoxin reductase component: CBW24_00795.
4-Methylbenzyl alcohol => p-Tolualdehyde. 4-Methylbenzyl alcohol + NAD+ <=> p-Tolualdehyde + NADH + H+ (R05282, EC 1.1.1.90). Catalysed by aryl-alcohol dehydrogenase: CBW24_16325.
2-Methylbenzyl alcohol => 2-Methylbenzaldehyde. 2-Methylbenzyl alcohol + NAD+ <=> 2-Methylbenzaldehyde + NADH + H+ (R05348, EC 1.1.1.90). Catalysed by aryl-alcohol dehydrogenase: CBW24_16325.
3-Methylbenzyl alcohol => 3-Methylbenzaldehyde. 3-Methylbenzyl alcohol + NAD+ <=> 3-Methylbenzaldehyde + NADH + H+ (R05347, EC 1.1.1.90). Catalysed by aryl-alcohol dehydrogenase: CBW24_16325.
E-Phenylitaconyl-CoA => (2S)-[(R)-Hydroxy(phenyl)methyl]succinyl-CoA. E-Phenylitaconyl-CoA + H2O <=> (2S)-[(R)-Hydroxy(phenyl)methyl]succinyl-CoA (R05599, EC 4.2.1.180). Catalysed by (E)-benzylidenesuccinyl-CoA hydratase: CBW24_16040.
Naphthalene => cis-1,2-Dihydronaphthalene-1,2-diol. Naphthalene + Oxygen + NADH + H+ <=> cis-1,2-Dihydronaphthalene-1,2-diol + NAD+ (R02968, EC 1.14.12.12). Catalysed by naphthalene 1,2-dioxygenase ferredoxin component: CBW24_17265.
2-Oxo-2,3-dihydrofuran-5-acetate => 3-Oxoadipate. 2-Oxo-2,3-dihydrofuran-5-acetate + H2O <=> 3-Oxoadipate (R02991, EC 3.1.1.24). Catalysed by 3-oxoadipate enol-lactonase: CBW24_14100.
Benzyl alcohol => Benzaldehyde. Benzyl alcohol + NAD+ <=> Benzaldehyde + NADH + H+ (R01763, EC 1.1.1.90). Catalysed by aryl-alcohol dehydrogenase: CBW24_16325.
3,4-Dihydroxybenzoate => 3-Carboxy-cis,cis-muconate. 3,4-Dihydroxybenzoate + Oxygen <=> 3-Carboxy-cis,cis-muconate (R01631, EC 1.13.11.3). Catalysed by protocatechuate 3,4-dioxygenase, alpha subunit: CBW24_12420; protocatechuate 3,4-dioxygenase, beta subunit: CBW24_12425.
3-Carboxy-cis,cis-muconate => 2-Carboxy-2,5-dihydro-5-oxofuran-2-acetate. 2-Carboxy-2,5-dihydro-5-oxofuran-2-acetate <=> 3-Carboxy-cis,cis-muconate (R03307, EC 5.5.1.2). Catalysed by 3-carboxy-cis,cis-muconate cycloisomerase: CBW24_14105.
2-Carboxy-2,5-dihydro-5-oxofuran-2-acetate => 2-Oxo-2,3-dihydrofuran-5-acetate. 2-Carboxy-2,5-dihydro-5-oxofuran-2-acetate <=> 2-Oxo-2,3-dihydrofuran-5-acetate + CO2 (R03470, EC 4.1.1.44). Catalysed by 4-carboxymuconolactone decarboxylase: CBW24_05760, CBW24_06600, CBW24_12430.
4-Hydroxybenzoate => 3,4-Dihydroxybenzoate. 4-Hydroxybenzoate + Oxygen + NADPH + H+ <=> 3,4-Dihydroxybenzoate + NADP+ + H2O (R01298, EC 1.14.13.2). Catalysed by p-hydroxybenzoate 3-monooxygenase: CBW24_00925.
2,3-Dihydroxytoluene => 2-Hydroxy-6-keto-2,4-heptadienoate. 2,3-Dihydroxytoluene + Oxygen <=> 2-Hydroxy-6-keto-2,4-heptadienoate (R04089, EC 1.13.11.2). Catalysed by catechol 2,3-dioxygenase: CBW24_12535.
epsilon-Caprolactone => 6-Hydroxyhexanoic acid. epsilon-Caprolactone + H2O <=> 6-Hydroxyhexanoic acid (R03751, EC 3.1.1.83). Catalysed by epsilon-lactone hydrolase: CBW24_00310.
3-Vinylcatechol => 2-Hydroxy-6-oxoocta-2,4,7-trienoate. 3-Vinylcatechol + Oxygen <=> 2-Hydroxy-6-oxoocta-2,4,7-trienoate (R05404, EC 1.13.11.2). Catalysed by catechol 2,3-dioxygenase: CBW24_12535.
(4R,7R)-4-Isopropenyl-7-methyl-2-oxo-oxepanone => (3R)-6-Hydroxy-3-isopropenyl-heptanoate. (4R,7R)-4-Isopropenyl-7-methyl-2-oxo-oxepanone + H2O <=> (3R)-6-Hydroxy-3-isopropenyl-heptanoate (R06390, EC 3.1.1.83). Catalysed by epsilon-lactone hydrolase: CBW24_00310.
Phenylpropanoate => cis-3-(Carboxy-ethyl)-3,5-cyclo-hexadiene-1,2-diol. Phenylpropanoate + Oxygen + NADH + H+ <=> cis-3-(Carboxy-ethyl)-3,5-cyclo-hexadiene-1,2-diol + NAD+ (R06782, EC 1.14.12.19). Catalysed by 3-phenylpropionate/trans-cinnamate dioxygenase ferredoxin reductase component: CBW24_00795.
1-Methylnaphthalene => cis-1,2-Dihydroxy-1,2-dihydro-8-methylnaphthalene. 1-Methylnaphthalene + Oxygen + NADH + H+ <=> cis-1,2-Dihydroxy-1,2-dihydro-8-methylnaphthalene + NAD+ (R06909, EC 1.14.12.12). Catalysed by naphthalene 1,2-dioxygenase ferredoxin component: CBW24_17265.
1-Hydroxymethylnaphthalene => 1-Naphthaldehyde. 1-Hydroxymethylnaphthalene + NAD+ <=> 1-Naphthaldehyde + NADH + H+ (R06917, EC 1.1.1.1). Catalysed by S-(hydroxymethyl)glutathione dehydrogenase / alcohol dehydrogenase: CBW24_15120; alcohol dehydrogenase, propanol-preferring: CBW24_06455.
(2-Naphthyl)methanol => 2-Naphthaldehyde. (2-Naphthyl)methanol + NAD+ <=> 2-Naphthaldehyde + NADH + H+ (R06927, EC 1.1.1.1). Catalysed by S-(hydroxymethyl)glutathione dehydrogenase / alcohol dehydrogenase: CBW24_15120; alcohol dehydrogenase, propanol-preferring: CBW24_06455.
Nitrobenzene => Catechol. Nitrobenzene + Oxygen + NADH + H+ <=> Catechol + Nitrite + NAD+ (R07706, EC 1.14.12.23). Catalysed by naphthalene 1,2-dioxygenase ferredoxin component: CBW24_17265.
2,4-Dinitrotoluene => 4-Methyl-5-nitrocatechol. 2,4-Dinitrotoluene + NADH + Oxygen + H+ <=> 4-Methyl-5-nitrocatechol + NAD+ + Nitrite (R09233, EC 1.14.12.24). Catalysed by naphthalene 1,2-dioxygenase ferredoxin component: CBW24_17265.
